Fatty acid synthesis in an organism or community that the file does not name
Subsystem of SRR9220163.asm1 (Gibbons-Lab/2021_microbiome_course_data), a genome-scale metabolic model of an organism or community that the file does not name. It holds 4 reactions and 7 genes.
The model file names no subsystems; reactions are grouped by the subsystem or pathway that their identifiers have in BiGG, VMH, KEGG or MetaCyc, so a group may be only a fragment of its pathway.

1. Fatty acid biosynthesis (n-C14:1)
   Dodecanoyl-ACP (n-C12:0ACP) + 2 H+ + Malonyl-[acyl-carrier protein] + NADPH => Acyl carrier protein + CO2 + H2O + NADP+ + Cis-tetradec-7-enoyl-[acyl-carrier protein] (n-C14:1)  (cytosol)
   Genes: (k141_16_19 and k141_16_21) or (k141_16_18 and k141_16_19 and k141_16_21)

2. B-ketoacyl synthetase (octadecanoate), EC 2.3.1.41
   Acetyl-CoA + 23 H+ + 8 Malonyl CoA + 16 NADPH => 8 CO2 + 9 CoA + 7 H2O + 16 NADP+ + Octadecanoate (n-C18:0)  (cytosol)
   Genes: (k141_16_15 and k141_16_17 and k141_16_18 and k141_16_19 and k141_30_168) or (k141_16_15 and k141_16_17 and k141_16_18 and k141_16_19 and k141_16_21 and k141_30_158)

3. B-ketoacyl synthetase (n-C18:1)
   Acetyl-CoA + 22 H+ + 8 Malonyl CoA + 15 NADPH => 8 CO2 + 9 CoA + 7 H2O + 15 NADP+ + Octadecenoate (n-C18:1)  (cytosol)
   Genes: (k141_16_15 and k141_16_17 and k141_16_18 and k141_16_19 and k141_30_168) or (k141_16_15 and k141_16_17 and k141_16_18 and k141_16_19 and k141_16_21 and k141_30_158)

4. B-ketoacyl synthetase (n-C16:1)
   Acetyl-CoA + 19 H+ + 7 Malonyl CoA + 13 NADPH => 7 CO2 + 8 CoA + 6 H2O + Hexadecenoate (n-C16:1) + 13 NADP+  (cytosol)
   Genes: (k141_16_15 and k141_16_17 and k141_16_18 and k141_16_19 and k141_30_168) or (k141_16_15 and k141_16_17 and k141_16_18 and k141_16_19 and k141_16_21 and k141_30_158)